# Vancomycin resistance - Aminobacter sp. NyZ550
KEGG pathway amio01502
Organism: Aminobacter sp. NyZ550 (Prokaryotes > Bacteria > Alphaproteobacteria > Aminobacter)
Projected from a reference pathway through KEGG orthologs, so not all of it need apply to this organism.
Only part of this genome's gene assignments is listed here.
Class: Human Diseases > Drug resistance: antimicrobial

## Genes
  mraY (N7E70_013180): phospho-N-acetylmuramoyl-pentapeptide-transferase [K01000; EC 2.7.8.13]
  alr (N7E70_002675): alanine racemase [K01775; EC 5.1.1.1]
  N7E70_006520: D-alanine--D-alanine ligase [K01921; EC 6.3.2.4]
  N7E70_013175: UDP-N-acetylmuramoylalanyl-D-glutamyl-2,6-diaminopimelate--D-alanyl-D-alanine ligase [K01929; EC 6.3.2.10]
  murG (N7E70_013195): UDP-N-acetylglucosamine--N-acetylmuramyl-(pentapeptide) pyrophosphoryl-undecaprenol N-acetylglucosamine transferase [K02563; EC 2.4.1.227]
